Valine, leucine and isoleucine degradation in Anaeromassilibacillus senegalensis
Subsystem of 1673717.0 (lanl/friendlyNets), a genome-scale metabolic model of Anaeromassilibacillus senegalensis. It holds 5 reactions and 3 genes.
The model file names no subsystems; reactions are grouped by the subsystem or pathway that their identifiers have in BiGG, VMH, KEGG or MetaCyc, so a group may be only a fragment of its pathway.

reaction | equation | compartment | EC | gene rule | PMID
rxn01355_c0: Propanoyl-CoA:carbon-dioxide ligase (ADP-forming) | Propionyl-CoA + ATP + H2CO3 → D-methylmalonyl-CoA + ADP + Phosphate + H+ | cytosol | 6.4.1.3 | WP_050697883.1 | -
rxn01575_c0: L-Isoleucine:2-oxoglutarate aminotransferase | L-Isoleucine + 2-Oxoglutarate ⇌ 3MOP + L-Glutamate | cytosol | 2.6.1.42 | WP_050698476.1 | -
rxn00903_c0: L-Valine:2-oxoglutarate aminotransferase | L-Valine + 2-Oxoglutarate ⇌ L-Glutamate + 3-Methyl-2-oxobutanoate | cytosol | 2.6.1.42, 2.6.1.6 | WP_050698476.1 | -
rxn00806_c0: L-Leucine:2-oxoglutarate aminotransferase | 2-Oxoglutarate + L-Leucine ⇌ 4MOP + L-Glutamate | cytosol | 2.6.1.42, 2.6.1.6, 2.6.1.67 | WP_050698476.1 | -
rxn00676_c0: acetyl-CoA:propanoyl-CoA 2-C-acetyltransferase | Acetyl-CoA + Propionyl-CoA ⇌ 2-Methylacetoacetyl-CoA + CoA | cytosol | 2.3.1.16, 2.3.1.9 | WP_050698236.1 | -